Glyoxylate and dicarboxylate metabolism in Gardnerella pickettii 00703Bmash
Subsystem of 698958.3 (emmamglass/Gardnerella_Pangenome), a genome-scale metabolic model of Gardnerella pickettii 00703Bmash. It holds 4 reactions and 4 genes.
The model file names no subsystems; reactions are grouped by the subsystem or pathway that their identifiers have in BiGG, VMH, KEGG or MetaCyc, so a group may be only a fragment of its pathway.
Gene identifiers with a prefix, such as gvh:HMPREF9231_0868, appear to be sequence matches in KEGG and can belong to other species.

- 1,2-Ethanediol + NAD <=> Glycolaldehyde + NADH + H+ in the cytosol. 1,2-Ethanediol:Nad+ Oxidoreductase (EC 1.1.1.77), encoded by gvh:HMPREF9231_0868.
- 2-Phosphoglycolate + H2O => Glycolate + Phosphate in the cytosol. Phosphoglycolate Phosphatase, Glyoxysomal (EC 3.1.3.18), encoded by gvh:HMPREF9231_0751 or cgy:CGLY_10085.
- H2O + 10-Formyltetrahydrofolate <=> Formate + H+ + Tetrahydrofolate in the cytosol. Formyltetrahydrofolate Hydrolase (EC 3.5.1.10), encoded by hae:halTADL_3051.
- NAD + Glycine + Tetrahydrofolate <=> NADH + CO2 + NH3 + 5-10-Methylenetetrahydrofolate in the cytosol. glycine synthase (EC 1.4.4.2, 1.8.1.4, 2.1.2.10), no gene assigned.